Glycolysis / Gluconeogenesis in Legionella pneumophila (strain Paris)
Subsystem of Path2Models BMID000000140605, a genome-scale metabolic model of Legionella pneumophila (strain Paris). It holds 37 reactions and 27 genes.
The model assigns no subsystems; reactions are grouped by the KEGG pathway of their KEGG reaction, so a group may be only a fragment of its pathway. Arrows are two-way because the pipeline did not curate directions.

1. D-fructose-1,6-bisphosphate D-glyceraldehyde-3-phosphate-lyase (glycerone-phosphate-forming) (MNXR2184_i), EC 4.1.2.13
   D-fructofuranose 1,6-bisphosphate(4-) <-> D-glyceraldehyde 3-phosphate + glycerone phosphate  (intracellular)
   Genes: lpp0535

2. D-glyceraldehyde-3-phosphate:NAD+ oxidoreductase (phosphorylating) (MNXR2549_i), EC 1.2.1.12, 1.2.1.13, 1.2.1.59
   H(+) + NADH(2-) + 3-phosphonato-D-glyceroyl phosphate(4-) <-> D-glyceraldehyde 3-phosphate + NAD(+) + phosphate  (intracellular)
   Genes: lpp0153

3. D-glyceraldehyde-3-phosphate aldose-ketose-isomerase (MNXR5115_i), EC 5.3.1.1
   glycerone phosphate <-> D-glyceraldehyde 3-phosphate  (intracellular)
   Genes: lpp2838

4. D-glyceraldehyde-3-phosphate:NADP+ oxidoreductase (phosphorylating) (MNXR2550_i), EC 1.2.1.13, 1.2.1.59
   H(+) + 3-phosphonato-D-glyceroyl phosphate(4-) + NADPH <-> NADP(+) + D-glyceraldehyde 3-phosphate + phosphate  (intracellular)
   Genes: lpp0153

5. Acetaldehyde:NADP+ oxidoreductase (MNXR658_i), EC 1.2.1.3, 1.2.1.4, 1.2.1.5
   H2O + NADP(+) + acetaldehyde <-> 2 H(+) + acetate + NADPH  (intracellular)
   Genes: lpp1305

6. Acetaldehyde:NAD+ oxidoreductase (MNXR657_i), EC 1.17.1.4, 1.2.1.18, 1.2.1.19, 1.2.1.21, 1.2.1.22, 1.2.1.24, 1.2.1.28, 1.2.1.3, 1.2.1.31, 1.2.1.32, 1.2.1.36, 1.2.1.39, 1.2.1.41, 1.2.1.46, 1.2.1.47, 1.2.1.48, 1.2.1.5, 1.2.1.69, 1.2.1.8, 1.5.1.12
   H2O + acetaldehyde + NAD(+) <-> 2 H(+) + NADH(2-) + acetate  (intracellular)
   Genes: lpp1305

7. Acetate:CoA ligase (AMP-forming) (MNXR453_i), EC 6.2.1.1
   diphosphate(3-) + AMP + acetyl-CoA(4-) <-> CoA + acetate + ATP  (intracellular)
   Genes: lpp0141

8. Acetate:CoA ligase (ADP-forming) (MNXR9724_i), EC 6.2.1.13
   CoA + acetate + ATP <-> acetyl-CoA(4-) + ADP + phosphate  (intracellular)
   Genes: lpp0141

9. acetyl-CoA:enzyme N6-(dihydrolipoyl)lysine S-acetyltransferase (MNXR15075_i), EC 2.3.1.12
   dihydrolipoylprotein + acetyl-CoA(4-) <-> CoA + [Dihydrolipoyllysine-residue acetyltransferase] S-acetyldihydrolipoyllysine  (intracellular)
   Genes: lpp1460 or lpp1517 or lpp1459 or lpp1461 or lpp1515 or lpp1516

10. R03270 (MNXR59470_i), EC 1.2.4.1
   H(+) + [Dihydrolipoyllysine-residue acetyltransferase] S-acetyldihydrolipoyllysine + Thiamine diphosphate <-> 2-Hydroxyethyl-ThPP + Enzyme N6-(lipoyl)lysine  (intracellular)
   Genes: lpp1461 or lpp1515 or lpp1516 or lpp1459 or lpp1460 or lpp1517

11. pyruvate:thiamin diphosphate acetaldehydetransferase (decarboxylating) (MNXR59103_i), EC 1.2.4.1, 2.2.1.6, 4.1.1.1
   H(+) + H(+) + pyruvate + Thiamine diphosphate <-> CO(2) + 2-Hydroxyethyl-ThPP  (intracellular)
   Genes: lpp1461 or lpp1515 or lpp1516 or lpp1459 or lpp1460 or lpp1517

12. pyruvate:ferredoxin 2-oxidoreductase (CoA-acetylating) (MNXR56605_i), EC 1.2.7.-, 1.2.7.1
   H(+) + CO(2) + reduced ferredoxin + acetyl-CoA(4-) <-> CoA + oxidized ferredoxin + pyruvate  (intracellular)
   Genes: lpp1459 or lpp1460 or lpp1461 or lpp1515 or lpp1516 or lpp1517

13. ATP:pyruvate 2-O-phosphotransferase (MNXR4545_i), EC 2.7.1.40
   pyruvate + ATP <-> H(+) + ADP + phosphoenolpyruvate  (intracellular)
   Genes: lpp0151 or lpp1505 or lpp0867

14. 2-phospho-D-glycerate hydro-lyase (phosphoenolpyruvate-forming) (MNXR1898_i), EC 4.2.1.11
   H2O + phosphoenolpyruvate <-> 2-phospho-D-glycerate  (intracellular)
   Genes: lpp2020

15. 2-Phospho-D-glycerate 2,3-phosphomutase (MNXR4195_i), EC 5.4.2.1, 5.4.2.4
   3-phospho-D-glycerate <-> 2-phospho-D-glycerate  (intracellular)
   Genes: lpp0563

16. ATP:oxaloacetate carboxy-lyase (transphosphorylating;phosphoenolpyruvate-forming) (MNXR4383_i), EC 4.1.1.49
   CO(2) + ADP + phosphoenolpyruvate <-> ATP + oxaloacetate  (intracellular)
   Genes: lpp1572

17. GTP:oxaloacetate carboxy-lyase (adding GTP;phosphoenolpyruvate-forming) (MNXR55831_i), EC 4.1.1.32
   H(+) + oxaloacetate + GTP <-> CO(2) + GDP(2-) + phosphoenolpyruvate  (intracellular)
   Genes: lpp1572

18. ITP:oxaloacetate carboxy-lyase (adding ITP; phosphoenolpyruvate-forming) (MNXR57656_i), EC 4.1.1.32, 4.1.1.49
   H(+) + CO(2) + phosphoenolpyruvate + IDP <-> ITP(3-) + oxaloacetate  (intracellular)
   Genes: lpp1572

19. enzyme N6-(dihydrolipoyl)lysine:NAD+ oxidoreductase (MNXR60456_i), EC 1.8.1.4
   H(+) + NADH(2-) + Enzyme N6-(lipoyl)lysine <-> dihydrolipoylprotein + NAD(+)  (intracellular)
   Genes: lpp1459 or lpp0597 or lpp0598 or lpp1009 or lpp1010 or lpp2633 or lpp1460 or lpp1461 or lpp1515 or lpp1516 or lpp1517

20. ethanol:NAD+ oxidoreductase (MNXR648_i), EC 1.1.1.1, 1.1.1.6, 1.1.1.71, 1.1.1.78
   H(+) + NADH(2-) + acetaldehyde <-> ethanol + NAD(+)  (intracellular)
   Genes: lpp2558

21. Ethanol:NADP+ oxidoreductase (MNXR649_i), EC 1.1.1.1, 1.1.1.184, 1.1.1.191, 1.1.1.2, 1.1.1.21, 1.1.1.215, 1.1.1.263, 1.1.1.265, 1.1.1.283, 1.1.1.71, 1.1.1.72, 1.1.1.79, 1.1.1.91
   H(+) + NADPH + acetaldehyde <-> ethanol + NADP(+)  (intracellular)
   Genes: lpp2558

22. ethanol:cytochrome c oxidoreductase (MNXR59803_i), EC 1.1.2.8
   2 H(+) + 2 ferrocytochrome c + acetaldehyde <-> 2 ferricytochrome c + ethanol  (intracellular)
   Genes: lpp2558

23. ethanol:cytochrome c oxidoreductase (MNXR61040_i), EC 1.1.2.7
   2 H(+) + 2 a reduced cytochrome cL + acetaldehyde <-> ethanol + 2 Cytochrome cL  (intracellular)
   Genes: lpp2558

24. ATP:D-fructose-6-phosphate 1-phosphotransferase (MNXR39694_i), EC 2.7.1.11
   H(+) + D-fructofuranose 1,6-bisphosphate(4-) + ADP <-> ATP + beta-D-fructofuranose 6-phosphate(2-)  (intracellular)
   Genes: lpp1888

25. alpha-D-Glucose 6-phosphate ketol-isomerase (MNXR35757_i), EC 5.3.1.9
   beta-D-fructofuranose 6-phosphate(2-) <-> alpha-D-glucose 6-phosphate(2-)  (intracellular)
   Genes: lpp0825

26. alpha-D-Glucose 6-phosphate ketol-isomerase (MNXR6501_i), EC 5.1.3.15, 5.3.1.9
   alpha-D-glucose 6-phosphate(2-) <-> beta-D-glucose 6-phosphate(2-)  (intracellular)
   Genes: lpp0825

27. D-glucose-6-phosphate aldose-ketose-isomerase (MNXR31472_i), EC 5.3.1.9
   beta-D-fructofuranose 6-phosphate(2-) <-> beta-D-glucose 6-phosphate(2-)  (intracellular)
   Genes: lpp0825

28. ATP:beta-D-glucose 6-phosphotransferase (MNXR5673_i), EC 2.7.1.1, 2.7.1.2
   H(+) + beta-D-glucose 6-phosphate(2-) + ADP <-> beta-D-glucose + ATP  (intracellular)
   Genes: lpp0486

29. Polyphosphate:D-glucose 6-phosphotransferase (MNXR14975_i), EC 2.7.1.63
   beta-D-glucose + an oligophosphate <-> an oligophosphate + beta-D-glucose 6-phosphate(2-)  (intracellular)
   Genes: lpp0486

30. Polyphosphate:D-glucose 6-phosphotransferase (MNXR14977_i), EC 2.7.1.63
   an oligophosphate + alpha-D-glucose <-> an oligophosphate + alpha-D-glucose 6-phosphate(2-)  (intracellular)
   Genes: lpp0486

31. ATP:alpha-D-glucose 6-phosphotransferase (MNXR14890_i), EC 2.7.1.1, 2.7.1.2
   H(+) + alpha-D-glucose 6-phosphate(2-) + ADP <-> ATP + alpha-D-glucose  (intracellular)
   Genes: lpp0486

32. alpha-D-Glucose 6-phosphate phosphohydrolase (MNXR14892_i), EC 3.1.3.9
   H2O + alpha-D-glucose 6-phosphate(2-) <-> phosphate + alpha-D-glucose  (intracellular)
   Genes: lpp0486

33. ADP:D-glucose 6-phosphotransferase (MNXR18584_i), EC 2.7.1.147
   H(+) + AMP + alpha-D-glucose 6-phosphate(2-) <-> ADP + alpha-D-glucose  (intracellular)
   Genes: lpp0486

34. ADP:D-glucose 6-phosphotransferase (MNXR18585_i), EC 2.7.1.147
   H(+) + AMP + beta-D-glucose 6-phosphate(2-) <-> beta-D-glucose + ADP  (intracellular)
   Genes: lpp0486

35. D-Fructose-1,6-bisphosphate 1-phosphohydrolase (MNXR39683_i), EC 3.1.3.11
   H2O + D-fructofuranose 1,6-bisphosphate(4-) <-> beta-D-fructofuranose 6-phosphate(2-) + phosphate  (intracellular)
   Genes: lpp1888

36. ADP:D-fructose-6-phosphate 1-phosphotransferase (MNXR39702_i), EC 2.7.1.146
   H(+) + AMP + D-fructofuranose 1,6-bisphosphate(4-) <-> ADP + beta-D-fructofuranose 6-phosphate(2-)  (intracellular)
   Genes: lpp1888

37. ATP:3-phospho-D-glycerate 1-phosphotransferase (MNXR4189_i), EC 2.7.2.3
   3-phosphonato-D-glyceroyl phosphate(4-) + ADP <-> 3-phospho-D-glycerate + ATP  (intracellular)
   Genes: lpp0152

Genes: lpp0535, lpp1305, lpp2558, lpp1461, lpp1515, lpp1516, lpp1459, lpp1460, lpp1517, lpp0151, lpp1505, lpp0867, lpp2020, lpp0563, lpp0153, lpp2838, lpp1888, lpp0825, lpp0486, lpp0597, lpp0598, lpp1009, lpp1010, lpp2633, lpp0152, lpp0141, lpp1572